Oxidative Phosphorylation (SMP0443579)

Organism: Fusobacterium russii ATCC 25533
Category: Metabolite Pathway / Metabolic
Propagated by homology from SMP0000936

Description:
The process of oxidative phosphorylation involves multiple interactions of ubiquinone with succinic acid, resulting in a fumaric acid and ubiquinol. Ubiquinone interacts with succinic acid through a succinate:quinone oxidoreductase resulting in a fumaric acid an ubiquinol. This enzyme has various cofactors, ferroheme b, 2FE-2S, FAD, and 3Fe-4S iron-sulfur cluster. Then 2 ubiquinol interact with oxygen and 4 hydrogen ion through a cytochrome bd-I terminal oxidase resulting in a 4 hydrogen ion transferred into the periplasmic space, 2 water returned into the cytoplasm and 2 ubiquinone, which stay in the inner membrane. The ubiquinone interacts with succinic acid through a succinate:quinone oxidoreductase resulting in a fumaric acid an ubiquinol. Then 2 ubiquinol interacts with oxygen and 4 hydrogen ion through a cytochrome bd-II terminal oxidase resulting in a 4 hydrogen ion transferred into the periplasmic space, 2 water returned into the cytoplasm and 2 ubiquinone, which stay in the inner membrane. The ubiquinone interacts with succinic acid through a succinate:quinone oxidoreductase resulting in a fumaric acid an ubiquinol. The 2 ubiquinol interact with oxygen and 8 hydrogen ion through a cytochrome bo terminal oxidase resulting in a 8 hydrogen ion transferred into the periplasmic space, 2 water returned into the cytoplasm and 2 ubiquinone, which stays in the inner membrane. The ubiquinone then interacts with 5 hydrogen ion through a NADH dependent ubiquinone oxidoreductase I resulting in NAD, hydrogen ion released into the periplasmic space and an ubiquinol. The ubiquinol is then processed reacting with oxygen, and 4 hydrogen through a ion cytochrome bd-I terminal oxidase resulting in 4 hydrogen ions released into the periplasmic space, 2 water molecules into the cytoplasm and 2 ubiquinones. The ubiquinone then interacts with 5 hydrogen ion through a NADH dependent ubiquinone oxidoreductase I resulting in NAD, hydrogen ion released into the periplasmic space and an ubiquinol. The 2 ubiquinol interact with oxygen and 8 hydrogen ion through a cytochrome bo terminal oxidase resulting in a 8 hydrogen ion transferred into the periplasmic space, 2 water returned into the cytoplasm and 2 ubiquinone, which stays in the inner membrane.